Oxidative phosphorylation - Campylobacter lari subsp. concheus LMG 11760
KEGG pathway cll00190
Organism: Campylobacter lari subsp. concheus LMG 11760 (Prokaryotes > Bacteria > Campylobacterota > Campylobacter)
Projected from a reference pathway through KEGG orthologs, so not all of it need apply to this organism.
Only part of this genome's gene assignments is listed here.
Class: Metabolism > Energy metabolism

Reactions:
* Succinate + Quinone => Fumarate + Hydroquinone. Quinone + Succinate <=> Hydroquinone + Fumarate (R02164, EC 1.3.5.1). Catalysed by succinate dehydrogenase flavoprotein subunit: frdA (CONCH_0342); succinate dehydrogenase iron-sulfur subunit: frdB (CONCH_0343); succinate dehydrogenase subunit C: frdC (CONCH_0341).
* Ubiquinone + NADH + H+ => Ubiquinol + NAD+. Ubiquinone + NADH + H+ + 4 H+ <=> Ubiquinol + NAD+ + 4 H+ (R11945, EC 7.1.1.2). Catalysed by NADH-quinone oxidoreductase subunit A: nuoA (CONCH_1391); NADH-quinone oxidoreductase subunit B: nuoB (CONCH_1390); NADH-quinone oxidoreductase subunit C: nuoC (CONCH_1389); NADH-quinone oxidoreductase subunit D: nuoD (CONCH_1388); NADH-quinone oxidoreductase subunit E: CONCH_1387; NADH-quinone oxidoreductase subunit F: CONCH_1386; NADH-quinone oxidoreductase subunit G: nuoG (CONCH_1385); NADH-quinone oxidoreductase subunit H: nuoH (CONCH_1384); NADH-quinone oxidoreductase subunit I: nuoI (CONCH_1383); NADH-quinone oxidoreductase subunit J: nuoJ (CONCH_1382); NADH-quinone oxidoreductase subunit K: nuoK (CONCH_1381); NADH-quinone oxidoreductase subunit L: nuoL (CONCH_1380); NADH-quinone oxidoreductase subunit M: nuoM (CONCH_1379); NADH-quinone oxidoreductase subunit N: nuoN (CONCH_1378).

Other genes on the map:
* ccoN (CONCH_0374): cytochrome c oxidase CcoNOPQ, cbb3-type, subunit I [K00404; EC 7.1.1.9]
* ccoO (CONCH_0375): cytochrome c oxidase cbb3-type subunit II [K00405]
* ccoP (CONCH_0377): cytochrome c oxidase cbb3-type subunit III [K00406]
* ccoQ (CONCH_0376): cytochrome c oxidase cbb3-type subunit IV [K00407]
* petA (CONCH_1051): ubiquinol cytochrome c oxidoreductase PetABC, 2Fe-2S subunit [K00411; EC 7.1.1.8]
* petB (CONCH_1050): ubiquinol-cytochrome c reductase cytochrome b subunit [K00412]
* petC (CONCH_1049): ubiquinol-cytochrome c reductase cytochrome c1 subunit [K00413]
* ppk (CONCH_0976): polyphosphate kinase [K00937; EC 2.7.4.1]
* ppa (CONCH_0656): inorganic pyrophosphatase [K01507; EC 3.6.1.1]
* atpB (CONCH_1168): F-type H+-transporting ATPase subunit a [K02108]
* atpF' (CONCH_0187): F-type H+-transporting ATPase subunit b [K02109]
* atpF (CONCH_0188): F-type H+-transporting ATPase subunit b [K02109]
* atpE (CONCH_1161): F-type H+-transporting ATPase subunit c [K02110]
* atpA (CONCH_0190): ATP synthase, F1 complex, alpha subunit [K02111; EC 7.1.2.2, 7.2.2.1]
* atpD (CONCH_0192): ATP synthase, F1 complex, beta subunit [K02112; EC 7.1.2.2, 7.2.2.1]
* atpH (CONCH_0189): F-type H+-transporting ATPase subunit delta [K02113]
* atpC (CONCH_0193): F-type H+-transporting ATPase subunit epsilon [K02114]
* atpG (CONCH_0191): F-type H+-transporting ATPase subunit gamma [K02115]
* ndh (CONCH_0858): NADH:quinone oxidoreductase II [K03885; EC 1.6.5.9]
* cccA (CONCH_0480): cytochrome c [K08738]

Modules complete in this genome:
* Cytochrome c oxidase, cbb3-type (M00156)
* NADH:quinone oxidoreductase, prokaryotes (M00144)
* Cytochrome bc1 complex respiratory unit (M00151)
* F-type ATPase, prokaryotes and chloroplasts (M00157)
